Pantothenate and CoA biosynthesis in Clostridium acetobutylicum ATCC 824
Subsystem of Clostridium acetobutylicum ATCC 824 (ModelSEED/ProjectNotebooks), a genome-scale metabolic model of Clostridium acetobutylicum ATCC 824. It holds 12 reactions and 11 genes.
The model file names no subsystems; reactions are grouped by the subsystem or pathway that their identifiers have in BiGG, VMH, KEGG or MetaCyc, so a group may be only a fragment of its pathway.

1. ATP:pantothenate 4'-phosphotransferase (rxn12510), EC 2.7.1.33
   PAN + ATP <-> 4-phosphopantothenate + ADP  (cytosol)
   Genes: peg_3325

2. (R)-4'-Phosphopantothenate:L-cysteine ligase (rxn12512), EC 6.3.2.5, 6.3.2.51
   L-Cysteine + 4-phosphopantothenate + ATP -> AMP + PPi + (R)-4'-Phosphopantothenoyl-L-cysteine  (cytosol)
   Genes: peg_1875

3. N-[(R)-4'-Phosphopantothenoyl]-L-cysteine carboxy-lyase (rxn02341), EC 4.1.1.36
   H+ + (R)-4'-Phosphopantothenoyl-L-cysteine -> CO2 + Phosphopantetheine  (cytosol)
   Genes: peg_1875

4. [Acyl-carrier-protein] 4'-pantetheine-phosphohydrolase (rxn06022), EC 3.1.4.14
   ACP + H2O <-> apo-ACP + Phosphopantetheine  (cytosol)
   Genes: GAP

5. ATP:pantetheine-4'-phosphate adenylyltransferase (rxn02175), EC 2.7.7.3
   ATP + Phosphopantetheine <-> Dephospho-CoA + PPi  (cytosol)
   Genes: peg_1893

6. ATP:dephospho-CoA 3'-phosphotransferase (rxn00100), EC 2.7.1.24
   Dephospho-CoA + ATP -> CoA + ADP  (cytosol)
   Genes: peg_1262

7. CoA:apo-[acyl-carrier-protein] pantetheinephosphotransferase (rxn06023), EC 2.7.8.-, 2.7.8.7
   CoA + apo-ACP <-> ACP + Adenosine 3-5-bisphosphate  (cytosol)
   Genes: peg_658

8. phosphopantothenate-cysteine ligase (rxn09177), EC 6.3.2.5
   L-Cysteine + CTP + 4-phosphopantothenate -> CMP + PPi + (R)-4'-Phosphopantothenoyl-L-cysteine  (cytosol)
   Genes: peg_1875

9. 2,3-Dihydroxy-3-methylbutanoate:NADP+ oxidoreductase (isomerizing) (rxn02186), EC 1.1.1.86
   ALCTT + NADPH + H+ <-> 2,3-Dihydroxy-isovalerate + NADP  (cytosol)
   Genes: peg_265

10. 2,3-Dihydroxy-3-methylbutanoate hydro-lyase (rxn00898), EC 4.2.1.9
   2,3-Dihydroxy-isovalerate -> 3-Methyl-2-oxobutanoate + H2O  (cytosol)
   Genes: peg_3296

11. 5,10-Methylenetetrahydrofolate:3-methyl-2-oxobutanoate (rxn00912), EC 2.1.2.11
   3-Methyl-2-oxobutanoate + 5-10-Methylenetetrahydrofolate + H2O <-> 2-Dehydropantoate + Tetrahydrofolate  (cytosol)
   Genes: peg_3045

12. (R)-Pantoate:NADP+ 2-oxidoreductase (rxn01790), EC 1.1.1.169
   Pantoate + NADP <-> NADPH + 2-Dehydropantoate + H+  (cytosol)
   Genes: peg_265 or peg_1761 or peg_3068